Cell wall in an organism or community that the file does not name
Subsystem of ST32123_grampos_2022gapclosed (jeremymchacon/comets_protocols), a genome-scale metabolic model of an organism or community that the file does not name. It holds 8 reactions and 6 genes.
The model file names no subsystems; reactions are grouped by the subsystem or pathway that their identifiers have in BiGG, VMH, KEGG or MetaCyc, so a group may be only a fragment of its pathway.

1. Lipoteichoic acid synthesis  n24   linked  glucose substituted
   2400 UDPglucose + 2400 CDPglycerol + Diglucosyl 1 2 diacylglycerol => 2400 CMP + 4800 H+ + 2400 UDP + Lipoteichoic acid n24 linked glucose substituted  (cytosol)

2. Lipoteichoic acid synthesis  n24   linked  N acetylglucosamine substituted
   2400 UDP-N-acetyl-D-glucosamine + 2400 CDPglycerol + Diglucosyl 1 2 diacylglycerol => 2400 CMP + 4800 H+ + 2400 UDP + Lipoteichoic acid n24 linked N acetyl D glucosamine  (cytosol)

3. Lipoteichoic acid synthesis  n24   unliked  D alanine substituted
   2400 D-Alanine + 2400 ATP + 2400 H2O + 2400 CDPglycerol + Diglucosyl 1 2 diacylglycerol => 2400 AMP + 2400 CMP + 4800 H+ + 2400 Diphosphate + Lipoteichoic acid n24 linked D alanine substituted  (cytosol)

4. Lipoteichoic acid synthesis  n24   linked  unsubstituted
   2400 CDPglycerol + Diglucosyl 1 2 diacylglycerol => 2400 CMP + 2400 H+ + Lipoteichoic acid n24 linked unsubstituted  (cytosol)

5. Peptidoglycan subunit synthesis
   Undecaprenyl-diphospho-N-acetylmuramoyl-(N-acetylglucosamine)-L-ala-D-glu-meso-2,6-diaminopimeloyl-D-ala-D-ala => H+ + Undecaprenyl diphosphate + Peptidoglycan subunit of Bacillus subtilis  (cytosol)

6. Glycerol teichoic acid  n45   unlinked  unsubstituted
   UDP-N-acetyl-D-glucosamine + UDP-N-acetyl-D-mannosamine + 45 CDPglycerol => 45 CMP + 46 H+ + UDP + UMP + Glycerol teichoic acid n45 unlinked unsubstituted  (cytosol)
   Genes: G_ST2782290020 and ST2782291245 and ST2782293933 and ST2782294314

7. Glycerol teichoic acid  n45   unlinked  D ala substituted
   45 D-Alanine + 45 ATP + 45 H2O + UDP-N-acetyl-D-glucosamine + UDP-N-acetyl-D-mannosamine + 45 CDPglycerol => 45 AMP + 45 CMP + 91 H+ + 45 Diphosphate + UDP + UMP + Glycerol teichoic acid n45 unlinked D ala substituted  (cytosol)
   Genes: G_ST2782290020 and ST2782291245 and ST2782293933 and ST2782294314

8. Glycerol teichoic acid  n45   unlinked  glucose substituted
   H2O + UDP-N-acetyl-D-glucosamine + UDP-N-acetyl-D-mannosamine + 45 UDPglucose + 45 CDPglycerol => 45 CMP + 91 H+ + 46 UDP + UMP + Glycerol teichoic acid n45 unlinked glucose substituted  (cytosol)
   Genes: G_ST2782288612 and ST2782290020 and ST2782291245 and ST2782293933 and ST2782294314